One subsystem of iCN718 strain model 1455315.5, a genome-scale metabolic model of Acinetobacter baumannii strain 1455315.5: 7 reactions and 9 genes.

- D-Glyceraldehyde + H2O + Nicotinamide adenine dinucleotide ⇌ (R)-Glycerate + 2 H+ + Nicotinamide adenine dinucleotide - reduced in the cytosol. D-Glyceraldehyde dehydrogenase (EC 1.2.1.3), encoded by ABAYE1028 or ABAYE1460 or ABAYE2837.
- ATP C10H12N5O13P3 + (R)-Glycerate ⇌ 3-Phospho-D-glycerate + ADP C10H12N5O10P2 + H+ in the cytosol. Glycerate kinase (EC 2.7.1.31), encoded by ABAYE0849.
- ATP C10H12N5O13P3 + Glycerol → ADP C10H12N5O10P2 + Glycerol 3-phosphate + H+ in the cytosol. Glycerol kinase (EC 2.7.1.30), encoded by ABAYE0816.
- Acetyl-CoA + Glycerol 3-phosphate → 1-acyl-sn-glycerol 3-phosphate + Coenzyme A in the cytosol. G3PA, encoded by ABAYE0397.
- Triacylglycerol → 1,2-Diacyl-sn-glycerol (dihexadecanoyl, n-C16:0) + 0.041 Beta hydroxy dodecanoic acid + 0.015 Decanoic acid + 0.048 Dodecanoic acid + 0.017 Heptadecanoic acid + 0.016 Heptadecenoic acid + 0.281 Hexadecanoic acid + 0.192 Hexadecenoic acid + 0.008 Octadecanoic acid + 0.375 Octadecenoic acid + 0.003 Pentadecanoic acid + 0.003 Tetradecanoic acid in the cytosol. TRILIP, encoded by ABAYE0325 or ABAYE2810.
- 1,2-Diacyl-sn-glycerol (dihexadecanoyl, n-C16:0) → Acylglycerol + 0.041 Beta hydroxy dodecanoic acid + 0.015 Decanoic acid + 0.048 Dodecanoic acid + 0.017 Heptadecanoic acid + 0.016 Heptadecenoic acid + 0.281 Hexadecanoic acid + 0.192 Hexadecenoic acid + 0.008 Octadecanoic acid + 0.375 Octadecenoic acid + 0.003 Pentadecanoic acid + 0.003 Tetradecanoic acid in the cytosol. DILIP, encoded by ABAYE0325 or ABAYE2810.
- Coenzyme A + Triacylglycerol → 1,2-Diacyl-sn-glycerol (dihexadecanoyl, n-C16:0) + 0.041 Beta hydroxy dodecanoic acid + 0.015 Decanoic acid + 0.048 Dodecanoic acid + 0.017 Heptadecanoic acid + 0.016 Heptadecenoic acid + 0.281 Hexadecanoic acid + 0.192 Hexadecenoic acid + 0.008 Octadecanoic acid + 0.375 Octadecenoic acid + 0.003 Pentadecanoic acid + 0.003 Tetradecanoic acid in the cytosol. BIWLIP, encoded by ABAYE0708.

Genes: ABAYE0849, ABAYE1028, ABAYE1460, ABAYE2837, ABAYE0816, ABAYE0325, ABAYE2810, ABAYE0708, ABAYE0397

Subsystem: Glycerolipid metabolism